Fructose and mannose metabolism in Acinetobacter baumannii ATCC 19606
Subsystem of AGORA2 Acinetobacter baumannii ATCC 19606, a genome-scale metabolic model of Acinetobacter baumannii ATCC 19606, version 2.01. It holds 3 reactions and 4 genes.

- D-Fructose 1-phosphate <=> Dihydroxyacetone phosphate + D-Glyceraldehyde in the cytosol. D-Fructose 1-Phosphate D-Glyceraldehyde-3-Phosphate-Lyase (EC 4.1.2.13), encoded by DJ41_RS19615. Rhea 30854; KEGG R02568; MetaNetX MNXR99460.
- D-Mannose 1-phosphate <=> D-Mannose 6-phosphate in the cytosol. Phosphomannomutase (EC 5.4.2.8), encoded by DJ41_RS09470 or DJ41_RS04920. Rhea 11143; KEGG R01818; MetaNetX MNXR101729.
- D-Mannose 6-phosphate <=> D-Fructose 6-phosphate in the cytosol. Mannose-6-Phosphate Isomerase (EC 5.3.1.8), encoded by DJ41_RS05400. KEGG R01819; MetaNetX MNXR101382.

Genes: DJ41_RS19615, DJ41_RS05400, DJ41_RS09470, DJ41_RS04920